Cardiolipin Biosynthesis CL(i-13:0/a-15:0/a-17:0/i-19:0)[rac] (SMP0417465)

Organism: Mus musculus
Category: Metabolite Pathway / Metabolic

Summary
Cardiolipin (CL) is an important component of the inner mitochondrial membrane where it constitutes about 20% of the total lipid composition. It is essential for the optimal function of numerous enzymes that are involved in mitochondrial energy metabolism (Wikipedia). Cardiolipin biosynthesis occurs mainly in the mitochondria, but there also exists an alternative synthesis route for CDP-diacylglycerol that takes place in the endoplasmic reticulum. This second route may supplement this pathway. All membrane-localized enzymes are coloured dark green in the image. First, dihydroxyacetone phosphate (or glycerone phosphate) from glycolysis is used by the cytosolic enzyme glycerol-3-phosphate dehydrogenase [NAD(+)] to synthesize sn-glycerol 3-phosphate. Second, the mitochondrial outer membrane enzyme glycerol-3-phosphate acyltransferase esterifies an acyl-group to the sn-1 position of sn-glycerol 3-phosphate to form 1-acyl-sn-glycerol 3-phosphate (lysophosphatidic acid or LPA). Third, the enzyme 1-acyl-sn-glycerol-3-phosphate acyltransferase converts LPA into phosphatidic acid (PA or 1,2-diacyl-sn-glycerol 3-phosphate) by esterifying an acyl-group to the sn-2 position of the glycerol backbone. PA is then transferred to the inner mitochondrial membrane to continue cardiolipin synthesis. Fourth, magnesium-dependent phosphatidate cytidylyltransferase catalyzes the conversion of PA into CDP-diacylglycerol. Fifth, CDP-diacylglycerol--glycerol-3-phosphate 3-phosphatidyltransferase synthesizes phosphatidylglycerophosphate (PGP). Sixth, phosphatidylglycerophosphatase and protein-tyrosine phosphatase dephosphorylates PGP to form phosphatidylglycerol (PG). Last, cardiolipin synthase catalyzes the synthesis of cardiolipin by transferring a phosphatidyl group from a second CDP-diacylglycerol to PG. It requires a divalent metal cation cofactor.

References
PMID 3027100, PMID 3755721, PMID 3015943, PMID 1721057, PMID 16682971, PMID 16141072